Pathway: beta-Alanine metabolism - Leptolyngbya sp. O-77
KEGG pathway let00410
Organism: Leptolyngbya sp. O-77 (Prokaryotes > Bacteria > Cyanobacteriota > Leptolyngbya)
Derived from the reference map by orthology, which does not show that the pathway is active here.
Class: Metabolism > Metabolism of other amino acids

## Reactions
  3-Oxopropanoate => Acetyl-CoA. 3-Oxopropanoate + CoA + NAD+ <=> Acetyl-CoA + CO2 + NADH + H+ (R00705, EC 1.2.1.18, 1.2.1.27). Catalysed by malonate-semialdehyde dehydrogenase (acetylating) / methylmalonate-semialdehyde dehydrogenase: iolA (O77CONTIG1_02637).
  3-Oxopropanoate => Acetyl-CoA. 3-Oxopropanoate + CoA + NADP+ <=> Acetyl-CoA + CO2 + NADPH + H+ (R00706, EC 1.2.1.18). Catalysed by malonate-semialdehyde dehydrogenase (acetylating) / methylmalonate-semialdehyde dehydrogenase: iolA.
  3-Oxopropanoate <=> beta-Alanine. L-Alanine + 3-Oxopropanoate <=> Pyruvate + beta-Alanine (R00907, EC 2.6.1.18). Catalysed by beta-alanine--pyruvate transaminase: O77CONTIG1_03939.
  beta-Alanine => Pantothenate. ATP + (R)-Pantoate + beta-Alanine <=> AMP + Diphosphate + Pantothenate (R02473, EC 6.3.2.1). Catalysed by pantoate ligase / CMP/dCMP kinase: panC (O77CONTIG1_03019).
  5,6-Dihydrouracil <=> 3-Ureidopropionate. 5,6-Dihydrouracil + H2O <=> 3-Ureidopropionate (R02269, EC 3.5.2.2). Catalysed by dihydropyrimidinase: O77CONTIG1_04671.
  3-Ureidopropionate <=> beta-Alanine. 3-Ureidopropionate + H2O <=> beta-Alanine + CO2 + Ammonia (R00905, EC 3.5.1.6). Catalysed by beta-ureidopropionase / N-carbamoyl-L-amino-acid hydrolase: amaB_2 (O77CONTIG1_00964).
  1,3-Diaminopropane => 3-Aminopropanal. 1,3-Diaminopropane + Oxygen + H2O <=> 3-Aminopropanal + Ammonia + Hydrogen peroxide (R03139, EC 1.4.3.21). Catalysed by primary-amine oxidase: maoII (O77CONTIG1_02108).
